A KEGG organism pathway
Organism: Chlamydia trachomatis B/TZ1A828/OT (Prokaryotes > Bacteria > Chlamydiota > Chlamydia)
Projected from a reference pathway through KEGG orthologs, so not all of it need apply to this organism.

[Reaction sequence 1 (genes listed for only part of it)]
1) GTP => 2,5-Diamino-6-(5-phospho-D-ribosylamino)pyrimidin-4(3H)-one. GTP + 4 H2O <=> Formate + 2,5-Diamino-6-(5-phospho-D-ribosylamino)pyrimidin-4(3H)-one + 2 Orthophosphate (R00425, EC 3.5.4.25). Catalysed by 3,4-dihydroxy 2-butanone 4-phosphate synthase / GTP cyclohydrolase II: ribA (CTB_7361).
2) 2,5-Diamino-6-(5-phospho-D-ribosylamino)pyrimidin-4(3H)-one => 5-Amino-6-(5'-phosphoribosylamino)uracil. 2,5-Diamino-6-(5-phospho-D-ribosylamino)pyrimidin-4(3H)-one + H2O <=> 5-Amino-6-(5'-phosphoribosylamino)uracil + Ammonia (R03459, EC 3.5.4.26). Catalysed by diaminohydroxyphosphoribosylaminopyrimidine deaminase / 5-amino-6-(5-phosphoribosylamino)uracil reductase: ribD (CTB_7351).
3) 5-Amino-6-(5'-phosphoribosylamino)uracil => 5-Amino-6-(5'-phospho-D-ribitylamino)uracil. 5-Amino-6-(5'-phospho-D-ribitylamino)uracil + NADP+ <=> 5-Amino-6-(5'-phosphoribosylamino)uracil + NADPH + H+ (R03458, EC 1.1.1.193). Catalysed by diaminohydroxyphosphoribosylaminopyrimidine deaminase / 5-amino-6-(5-phosphoribosylamino)uracil reductase: ribD.
4) 5-Amino-6-(5'-phospho-D-ribitylamino)uracil => 5-Amino-6-(1-D-ribitylamino)uracil. Reaction R07280. No gene is listed for this step.
5) New starting compound: D-Ribulose 5-phosphate => L-3,4-Dihydroxybutan-2-one 4-phosphate. D-Ribulose 5-phosphate <=> L-3,4-Dihydroxybutan-2-one 4-phosphate + Formate (R07281, EC 4.1.99.12). Catalysed by 3,4-dihydroxy 2-butanone 4-phosphate synthase / GTP cyclohydrolase II: ribA.
6) 5-Amino-6-(1-D-ribitylamino)uracil + L-3,4-Dihydroxybutan-2-one 4-phosphate => 6,7-Dimethyl-8-(D-ribityl)lumazine. 5-Amino-6-(1-D-ribitylamino)uracil + L-3,4-Dihydroxybutan-2-one 4-phosphate <=> 6,7-Dimethyl-8-(D-ribityl)lumazine + 2 H2O + Orthophosphate (R04457, EC 2.5.1.78). Catalysed by 6,7-dimethyl-8-ribityllumazine synthase: ribH (CTB_7371).
7) 6,7-Dimethyl-8-(D-ribityl)lumazine => Riboflavin. 2 6,7-Dimethyl-8-(D-ribityl)lumazine <=> Riboflavin + 5-Amino-6-(1-D-ribitylamino)uracil (R00066, EC 2.5.1.9). Catalysed by riboflavin synthase: ribC (CTB_4041).
8) Riboflavin => FMN. ATP + Riboflavin <=> ADP + FMN (R00549, EC 2.7.1.26). Catalysed by riboflavin kinase / FMN adenylyltransferase: ribF (CTB_0921).
9) FMN => FAD. ATP + FMN <=> Diphosphate + FAD (R00161, EC 2.7.7.2). Catalysed by riboflavin kinase / FMN adenylyltransferase: ribF.

[Further reactions]
  Dimethylallyl phosphate + Reduced FMN => Prenylated FMNH2. Dimethylallyl phosphate + Reduced FMN <=> Prenylated FMNH2 + Orthophosphate (R11225, EC 2.5.1.129). Catalysed by flavin prenyltransferase: CTB_2141.

The pathway described above: Riboflavin metabolism - Chlamydia trachomatis B/TZ1A828/OT
KEGG pathway ctz00740
Class: Metabolism > Metabolism of cofactors and vitamins
